One subsystem of AGORA2 Escherichia coli P0299438 8, a genome-scale metabolic model of Escherichia coli P0299438 8, version 2.01: 11 reactions and 11 genes.

reaction | equation | compartment | EC | gene rule | PMID
galactonate dehydratase | D-Galactonate → 2-Dehydro-3-deoxy-D-galactonate + H2O | cytosol | 4.2.1.6 | ECP02994388_RS22190 | -
2-dehydro-3-deoxygalactonokinase | 2-Dehydro-3-deoxy-D-galactonate + ATP → 2-Dehydro-3-deoxy-D-galactonate 6-phosphate + ADP + H+ | cytosol | 2.7.1.58 | ECP02994388_RS22200 | -
2-dehydro-3-deoxy-6-phosphogalactonate aldolase | 2-Dehydro-3-deoxy-D-galactonate 6-phosphate ⇌ Glyceraldehyde 3-phosphate + Pyruvate | cytosol | 4.1.2.21 | ECP02994388_RS22195 | -
Tagatose-bisphosphate aldolase | D-Tagatose 1,6-biphosphate ⇌ Dihydroxyacetone phosphate + Glyceraldehyde 3-phosphate | cytosol | 4.1.2.40 | ECP02994388_RS19040 | -
Galactitol-1-phosphate dehydrogenase | Galactitol 1-phosphate + NAD+ ⇌ H+ + NADH + D-Tagatose 6-phosphate | cytosol | 1.1.1.251 | ECP02994388_RS13140 | -
b-galactosidase | H2O + Lactose → D-Galactose + D-glucose | cytosol | 3.2.1.23 | ECP02994388_RS03045 | -
Galactokinase | ATP + D-Galactose → ADP + D-galactopyranose 1-phosphate + H+ | cytosol | 2.7.1.6 | ECP02994388_RS05060 | -
Galactose-1-Phosphate Uridylyltransferase | D-galactopyranose 1-phosphate + H+ + UTP ⇌ Diphosphate + UDP-D-galactose(2-) | cytosol | 2.7.7.10, 2.7.7.64 | ECP02994388_RS05065 | -
UDPglucose 4-Epimerase | UDPglucose ⇌ UDP-D-galactose(2-) | cytosol | 5.1.3.2 | ECP02994388_RS05070 | -
UDPglucose-Hexose-1-Phosphate Uridylyltransferase | D-galactopyranose 1-phosphate + UDPglucose ⇌ D-Glucose 1-phosphate + UDP-D-galactose(2-) | cytosol | 2.7.7.12 | - | -
UTP-Glucose-1-Phosphate Uridylyltransferase | D-Glucose 1-phosphate + H+ + UTP ⇌ Diphosphate + UDPglucose | cytosol | 2.7.7.9 | ECP02994388_RS08145 or ECP02994388_RS12735 | -

Subsystem: Galactose metabolism